A KEGG organism pathway
Organism: Fusobacterium vincentii 3_1_27 (Prokaryotes > Bacteria > Fusobacteriota > Fusobacterium)
Projected from a reference pathway through KEGG orthologs, so not all of it need apply to this organism.
Only part of this genome's gene assignments is listed here.

Genes
- HMPREF0405_01215: acetyl-CoA C-acetyltransferase [K00626; EC 2.3.1.9]
- HMPREF0405_01375: 3-oxoacid CoA-transferase, A subunit [K01034; EC 2.8.3.8, 2.8.3.9]
- HMPREF0405_01376: 3-oxoacid CoA-transferase, B subunit [K01035; EC 2.8.3.8, 2.8.3.9]
- HMPREF0405_01939: glutaminase [K01425; EC 3.5.1.2]
- HMPREF0405_00366: citrate lyase, alpha subunit [K01643; EC 2.8.3.10]
- HMPREF0405_01919: citrate lyase, alpha subunit [K01643; EC 2.8.3.10]
- HMPREF0405_00365: citrate (Pro-3S)-lyase, beta subunit [K01644; EC 4.1.3.34]
- HMPREF0405_01918: citrate (Pro-3S)-lyase, beta subunit [K01644; EC 4.1.3.34]
- HMPREF0405_00364: citrate lyase acyl carrier protein [K01646]
- HMPREF0405_00361: [citrate (Pro-3S)-lyase] ligase [K01910; EC 6.2.1.22]
- HMPREF0405_00501: hypothetical protein [K01915; EC 6.3.1.2]
- HMPREF0405_00360: holo-ACP synthase CitX [K05964; EC 2.7.7.61]
- HMPREF0405_01916: triphosphoribosyl-dephospho-CoA synthase CitG [K05966; EC 2.4.2.52]
- HMPREF0405_01467: hypothetical protein [K07718; EC 2.7.13.3]
- HMPREF0405_00520: hypothetical protein [K18940; EC 2.7.13.3]

Name of this pathway: Two-component system - Fusobacterium vincentii 3_1_27
KEGG pathway fnt02020
Class: Environmental Information Processing > Signal transduction
